One subsystem of pair2_40-160GAP (csiro/PLUM), a genome-scale metabolic model of Pseudomonas aeruginosa PAO1: 8 reactions and 17 genes.
The model file names no subsystems; reactions are grouped by the subsystem or pathway that their identifiers have in BiGG, VMH, KEGG or MetaCyc, so a group may be only a fragment of its pathway.

1. succinate dehydrogenase, EC 1.3.5.1
   FAD + Succinate <-> FADH2 + Fumarate  (cytosol)
   Genes: sdhC [PA1581] and sdhD [PA1582] and sdhA [PA1583] and sdhB [PA1584]

2. fumarase, EC 4.2.1.2
   Fumarate + H2O <-> L-Malate  (cytosol)
   Genes: fumC2 [PA0854] or fumC1 [PA4470] or PA4333

3. malate dehydrogenase, EC 1.1.1.299, 1.1.1.37
   L-Malate + NAD+ <-> H+ + NADH + Oxaloacetate  (cytosol)
   Genes: PA1252

4. citrate synthase, EC 2.3.3.1, 2.3.3.16, 2.3.3.3
   Acetyl-CoA + H2O + Oxaloacetate -> Citrate + CoA + H+  (cytosol)
   Genes: prpC [PA0795] or gltA [PA1580]

5. aconitase, EC 4.2.1.3
   Citrate <-> Isocitrate  (cytosol)
   Genes: acnB [PA1787] or acnA [PA1562]

6. isocitrate dehydrogenase (NADP)
   Isocitrate + NADP+ <-> 2-Oxoglutarate + CO2 + NADPH  (cytosol)
   Genes: icd [PA2623]

7. Malate dehydrogenase (ubiquinone 8 as acceptor)
   L-Malate + Ubiquinone-8 -> Oxaloacetate + Ubiquinol-8  (cytosol)
   Genes: mqoA [PA3452] or mqoB [PA4640]

8. succinyl-CoA synthetase (ADP-forming), EC 6.2.1.5
   ATP + CoA + Succinate <-> ADP + Phosphate + Succinyl-CoA  (cytosol)
   Genes: sucC [PA1588] and sucD [PA1589]

Genes: acnB, acnA, prpC, gltA, fumC2, fumC1, PA4333, icd, PA1252, mqoA, mqoB, sdhC, sdhD, sdhA, sdhB, sucC, sucD

Subsystem: Citric Acid Cycle